Cardiolipin Biosynthesis CL(i-13:0/i-12:0/i-21:0/i-20:0) (SMP0057167, PW058088)

Organism: Homo sapiens
Category: Disease

Steps
1. NADH + Dihydroxyacetone phosphate + Hydrogen Ion => NAD + Glycerol 3-phosphate; catalyst: Glycerol-3-phosphate dehydrogenase [NAD(+)], cytoplasmic (GPD1)
2. Isotridecanoyl-CoA + Glycerol 3-phosphate => Coenzyme A + LPA(i-13:0/0:0); catalyst: Glycerol-3-phosphate acyltransferase 1, mitochondrial (GPAM)
3. LPA(i-13:0/0:0) + Isododecanoyl-CoA => Coenzyme A + PA(i-13:0/i-12:0); catalyst: 1-acyl-sn-glycerol-3-phosphate acyltransferase epsilon (AGPAT5)
4. Cytidine triphosphate + PA(i-13:0/i-12:0) => CDP-DG(i-13:0/i-12:0) + Pyrophosphate; catalyst: Phosphatidate cytidylyltransferase 2 (CDS2); EC 2.7.7.41
5. CDP-DG(i-13:0/i-12:0) + Glycerol 3-phosphate => Cytidine monophosphate + PGP(i-13:0/i-12:0); catalyst: CDP-diacylglycerol--glycerol-3-phosphate 3-phosphatidyltransferase, mitochondrial (PGS1); EC 2.7.8.5
6. Water + PGP(i-13:0/i-12:0) => PG(i-13:0/i-12:0) + Phosphate; catalyst: Phosphatidylglycerophosphatase and protein-tyrosine phosphatase 1 (PTPMT1)
7. CDP-DG(i-21:0/i-20:0) + PG(i-13:0/i-12:0) => Cytidine monophosphate + CL(i-13:0/i-12:0/i-21:0/i-20:0); catalyst: Cardiolipin synthase (CRLS1)

Linked pathways
Glycolysis via Dihydroxyacetone phosphate

Proteins
Phosphatidate cytidylyltransferase 2 (CDS2, O95674); Cardiolipin synthase (CRLS1, Q9UJA2); CDP-diacylglycerol--glycerol-3-phosphate 3-phosphatidyltransferase, mitochondrial (PGS1, Q32NB8); Glycerol-3-phosphate acyltransferase 1, mitochondrial (GPAM, Q9HCL2); Glycerol-3-phosphate dehydrogenase [NAD(+)], cytoplasmic (GPD1, P21695); Phosphatidylglycerophosphatase and protein-tyrosine phosphatase 1 (PTPMT1, Q8WUK0); 1-acyl-sn-glycerol-3-phosphate acyltransferase epsilon (AGPAT5, Q9NUQ2)

Metabolites
CDP-DG(i-13:0/i-12:0); CDP-DG(i-21:0/i-20:0); CL(i-13:0/i-12:0/i-21:0/i-20:0); Coenzyme A; Cytidine monophosphate; Cytidine triphosphate; Dihydroxyacetone phosphate; Glycerol 3-phosphate; Hydrogen Ion; Isododecanoyl-CoA; Isotridecanoyl-CoA; LPA(i-13:0/0:0); NAD; NADH; PA(i-13:0/i-12:0); PG(i-13:0/i-12:0); PGP(i-13:0/i-12:0); Phosphate; Pyrophosphate; Water

Description
Cardiolipin (CL) is an important component of the inner mitochondrial membrane where it constitutes about 20% of the total lipid composition. It is essential for the optimal function of numerous enzymes that are involved in mitochondrial energy metabolism. (Wikipedia) Cardiolipin biosynthesis occurs mainly in the mitochondria, but there also exists an alternative synthesis route for CDP-diacylglycerol that takes place in the endoplasmic reticulum. This second route may supplement this pathway. All membrane-localized enzymes are coloured dark green in the image. First, dihydroxyacetone phosphate (or glycerone phosphate) from glycolysis is used by the cytosolic enzyme glycerol-3-phosphate dehydrogenase [NAD(+)] to synthesize sn-glycerol 3-phosphate. Second, the mitochondrial outer membrane enzyme glycerol-3-phosphate acyltransferase esterifies an acyl-group to the sn-1 position of sn-glycerol 3-phosphate to form 1-acyl-sn-glycerol 3-phosphate (lysophosphatidic acid or LPA). Third, the enzyme 1-acyl-sn-glycerol-3-phosphate acyltransferase converts LPA into phosphatidic acid (PA or 1,2-diacyl-sn-glycerol 3-phosphate) by esterifying an acyl-group to the sn-2 position of the glycerol backbone. PA is then transferred to the inner mitochondrial membrane to continue cardiolipin synthesis. Fourth, magnesium-dependent phosphatidate cytidylyltransferase catalyzes the conversion of PA into CDP-diacylglycerol. Fifth, CDP-diacylglycerol--glycerol-3-phosphate 3-phosphatidyltransferase synthesizes phosphatidylglycerophosphate (PGP). Sixth, phosphatidylglycerophosphatase and protein-tyrosine phosphatase dephosphorylates PGP to form phosphatidylglycerol (PG). Last, cardiolipin synthase catalyzes the synthesis of cardiolipin by transferring a phosphatidyl group from a second CDP-diacylglycerol to PG. It requires a divalent metal cation cofactor. Newly synthesized cardiolipins undergo remodeling, a process carried out by the enzyme tafazzin. A mutated tafazzin gene disrupts this post-synthetic remodeling and causes Barth syndrome (BTHS), an X-linked human disease (PMID: 16973164). BTHS patients seem to lack acyl specificity and consequently, many potential cardiolipin species can exist (PMID: 16226238).

References
PMID 16678169, PMID 21173190, PMID 22409430, PMID 18238778, PMID 16460752, PMID 24549054, PMID 7772607, PMID 14702039, PMID 17974005